Model Exported from COBRA Toolbox (linnsandvik/Supplementary-data-Master-thesis): Carbohydrates (part 5 of 6)
Organism: Bacillus subtilis subsp. subtilis str. 168
1742 reactions and 1146 genes.

- C00022 + C00065 <=> C00041 + C00168 in the cytoplasm. L-Serine:pyruvate aminotransferase, encoded by pucG.
- C00002 + C00041 + C01050 => C00009 + C00080 + C00008 + C01212 in the cytoplasm. UDP-N-acetylmuramate:L-alanine ligase (ADP-forming), encoded by murC.
- C00080 [extracellular] + C01005 [extracellular] <=> C00080 [cytoplasm] + C01005 [cytoplasm]. O-Phospho-L-serine transport in via proton symport, no gene assigned.
- C00080 [extracellular] + C00492 [extracellular] <=> C00080 [cytoplasm] + C00492 [cytoplasm]. Raffinose transport in via proton symport, no gene assigned.
- C00080 [extracellular] + C00255 [extracellular] <=> C00080 [cytoplasm] + C00255 [cytoplasm]. riboflavin transport in/out via proton symport, encoded by fmnP.
- C00080 [extracellular] + C00507 [extracellular] <=> C00080 [cytoplasm] + C00507 [cytoplasm]. L-rhamnose transport via proton symport, encoded by (yesO and rhgP and rhgQ) or lplB.
- C00080 [extracellular] + C00794 [extracellular] <=> C00080 [cytoplasm] + C00794 [cytoplasm]. D-sorbitol transport in via proton symport, encoded by gutP.
- C00080 [extracellular] + C00740 [extracellular] <=> C00080 [cytoplasm] + C00740 [cytoplasm]. D-serine transport in/out via proton symport (EC 2.A.3.1.-), encoded by ydgF or aapA.
- C00059 [extracellular] + C00080 [extracellular] <=> C00080 [cytoplasm] + C00059 [cytoplasm]. sulfate transport in via proton symport (EC 2.A.53.-.-), encoded by cysP or ybaR or yvdB.
- C00042 [extracellular] + C00080 [extracellular] <=> C00080 [cytoplasm] + C00042 [cytoplasm]. succinate transporter in/out via proton symport (EC 2.A.56.-.-), encoded by dctB and dctP.
- C00080 [cytoplasm] + C02466 [cytoplasm] => C00080 [extracellular] + C02466 [extracellular]. TMP transport in/out via proton symport, no gene assigned.
- C00080 [extracellular] + C00189 [extracellular] => C00080 [cytoplasm] + C00189 [cytoplasm]. ethanolamine transport in/out via proton symport (EC 2.A.3.5.-), encoded by yxeR.
- C00078 [extracellular] + C00080 [extracellular] <=> C00080 [cytoplasm] + C00078 [cytoplasm]. L-tryptophan transport in via proton symport (EC 2.A.3.1.-), encoded by trpP.
- C00080 [extracellular] + C00183 [extracellular] <=> C00080 [cytoplasm] + C00183 [cytoplasm]. L-valine transport in via proton symport, encoded by (brnQ and azlD and azlC) or braB.
- C00080 [extracellular] + C00181 [extracellular] <=> C00080 [cytoplasm] + C00181 [cytoplasm]. D-xylose transport in via proton symport, encoded by xynP.
- C00181 <=> C00310 in the cytoplasm. D-Xylose ketol-isomerase, encoded by xylA.
- C00002 + C00310 => C00008 + C00231 in the cytoplasm. ATP:D-xylulose 5-phosphotransferase, encoded by xylB.
- C00310 <=> C00476 in the cytoplasm. D-Lyxose ketol-isomerase, encoded by lyxE.
- C00080 [extracellular] + C00333 [extracellular] <=> C00080 [cytoplasm] + C00333 [cytoplasm]. galacturonate transport in via proton symport (EC 2.A.1.14.-), encoded by exuT.
- C00080 [extracellular] + C00327 [extracellular] <=> C00080 [cytoplasm] + C00327 [cytoplasm]. L-Citrulline transport in via proton symport, no gene assigned.
- C00080 [extracellular] + C00364 [extracellular] <=> C00080 [cytoplasm] + C00364 [cytoplasm]. dTMP transport in/out via proton symport, no gene assigned.
- C00080 [extracellular] + C01762 [extracellular] <=> C00080 [cytoplasm] + C01762 [cytoplasm]. Xanthosine transport via proton symport, encoded by yxlA or pucI.
- C00080 [extracellular] + C00204 [extracellular] <=> C00080 [cytoplasm] + C00204 [cytoplasm]. 2-dehydro-3-deoxy-D-gluconate transport via proton symport, reversible, encoded by kdgT.
- C00002 + C00204 => C00008 + C04442 in the cytoplasm. ATP:2-dehydro-3-deoxy-D-gluconate 6-phosphotransferase, encoded by kdgK.
- C04442 <=> C00022 + C00118 in the cytoplasm. 2-dehydro-3-deoxy-D-gluconate-6-phosphate, encoded by kdgA.
- C03506 <=> C00463 + C00118 in the cytoplasm. (1S,2R)-1-C-(indol-3-yl)glycerol 3-phosphate, encoded by trpA and trpB.
- C00065 + C03506 <=> C00001 + C00078 + C00118 in the cytoplasm. L-Serine hydro-lyase (adding indoleglycerol-phosphate), encoded by trpA and trpB.
- C00001 + C00239 => C00009 + C00080 + C00881 in the cytoplasm. 2'-Deoxycytidine 5'-monophosphate phosphohydrolase, encoded by yfkN or pynN.
- C00080 [extracellular] + C01019 [extracellular] <=> C00080 [cytoplasm] + C01019 [cytoplasm]. L-Fucose transport in via proton symport, no gene assigned.
- C00080 [extracellular] + C01879 [extracellular] <=> C00080 [cytoplasm] + C01879 [cytoplasm]. L-Pyroglutamic Acid transport in via proton symport, no gene assigned.
- C00080 [extracellular] + C06468 [extracellular] <=> C00080 [cytoplasm] + C06468 [cytoplasm]. D-Psicose transport in via proton symport, no gene assigned.
- C00080 [extracellular] + C08240 [extracellular] <=> C00080 [cytoplasm] + C08240 [cytoplasm]. Gentiobiose transport in via proton symport, no gene assigned.
- C00080 [extracellular] + C08325 [extracellular] <=> C00080 [cytoplasm] + C08325 [cytoplasm]. Amygdalin transport in via proton symport, no gene assigned.
- C00080 [extracellular] + C00346 [extracellular] <=> C00080 [cytoplasm] + C00346 [cytoplasm]. O-Phosphoryl-Ethanolamine transport in via proton symport, no gene assigned.
- C00080 [cytoplasm] + C00536 [cytoplasm] => C00080 [extracellular] + C00536 [extracellular]. Tripolyphosphate transport in via proton symport, no gene assigned.
- C00080 [extracellular] + C00238 [extracellular] => C00080 [cytoplasm] + C00238 [cytoplasm]. potassium irreversible transport via proton symporter (EC 2.A.37.-.-), encoded by (ktrD and ktrC) or yrdP or (ktrA and ktrB).
- C00080 [extracellular] + C00946 [extracellular] <=> C00080 [cytoplasm] + C00946 [cytoplasm]. Adenosine- 2'-Monophosphate transport in via proton symport, no gene assigned.
- C00080 [extracellular] + C01081 [extracellular] <=> C00080 [cytoplasm] + C01081 [cytoplasm]. Trimetaphosphate transport in via proton symport, no gene assigned.
- C00080 [extracellular] + C03104 [extracellular] <=> C00080 [cytoplasm] + C03104 [cytoplasm]. Cytidine- 2'- Monophosphate transport in via proton symport, no gene assigned.
- C00080 [extracellular] + C06369 [extracellular] <=> C00080 [cytoplasm] + C06369 [cytoplasm]. 2-Deoxy-D-Glucose 6-Phosphate transport in via proton symport, no gene assigned.
- C00080 + C00004 + C05272 => C00003 + C00154 in the cytoplasm. acyl-CoA dehydrogenase (hexadecanoyl-CoA), encoded by acdA or fadE or ydbM.
- C00093 + C00154 => C00010 + cpd15327 in the cytoplasm. palmitoyl-glycerol-3-phosphate O-acyltransferase (EC 2.3.1.15), encoded by plsX and plsY.
- C00154 + cpd15327 => C00010 + cpd15524 in the cytoplasm. palmitoyl-1-acylglycerol-3-phosphate O-acyltransferase (EC 2.3.1.51), encoded by plsC.
- C00001 + cpd15524 => C00009 + C00080 + cpd15309 in the cytoplasm. Phosphatidate phosphatase (n-C16:0) (EC 3.1.3.4), encoded by unpK.
- C00002 + cpd15309 => C00008 + cpd15524 in the cytoplasm. diacylglycerol kinase (n-C16:0) (EC 2.7.1.107), encoded by unpK.
- C00009 + C00080 + C00182 <=> C00103 + cpd15302 in the cytoplasm. cpd00155 phosphorylase, encoded by glgP.
- C00103 [extracellular] + 2 C00009 [cytoplasm] <=> 2 C00009 [extracellular] + C00103 [cytoplasm]. Glucose-1-phosphate transport via phosphate antiport, no gene assigned.
- C00009 [extracellular] + 3 C01330 [extracellular] <=> C00009 [cytoplasm] + 3 C01330 [cytoplasm]. PIt8 (EC 2.A.58.-.-), encoded by yqeW.
- C00149 [extracellular] + C01330 [extracellular] <=> C00149 [cytoplasm] + C01330 [cytoplasm]. Na+/malate symporter, encoded by maeN or mleN.
- C00041 [extracellular] + C01330 [extracellular] <=> C00041 [cytoplasm] + C01330 [cytoplasm]. Sodium-alaninie symporter, encoded by alaP.
- C00001 + C02999 <=> C00041 + C05887 in the cytoplasm. N-Acetylmuramoyl-Ala amidohydrolase, encoded by cwlD or cwlH or xlyB or xlyA or cwlC or cwlA or cwlJ or ykvT or sleB or blyA or yrvJ or lytC or yqiI or lytG.
- C00001 + cpd15388 <=> C00025 + C00041 in the cytoplasm. L-alanyl-gamma-L-glutamate peptidase (EC 3.4.13.18), encoded by cwlK.
- C00025 + C00437 <=> C00624 + C00077 in the cytoplasm. N2-Acetyl-L-ornithine:L-glutamate N-acetyltransferase, encoded by argJ.
- C00077 + C00169 => C00009 + 2 C00080 + C00327 in the cytoplasm. Carbamoyl-phosphate:L-ornithine carbamoyltransferase, encoded by argF.
- C00080 + C00004 + cpd11606 => C00003 + C00828 in the cytoplasm. NADH dehydrogenase (Menaquinone 7 & cpd00418 proton) (EC 1.6.5.2, 1.6.5.3), encoded by ndh or yumB or yutJ.
- 2 C00080 [cytoplasm] + C00244 [cytoplasm] + C00828 [cytoplasm] <=> 2 C00080 [extracellular] + C00001 [cytoplasm] + C00088 [cytoplasm] + cpd11606 [cytoplasm]. nitrate reductase (EC 1.7.99.4), encoded by narI and narJ and narH and narG.
- C00001 + C03451 => C00080 + C00051 + C00256 in the cytoplasm. S-(2-Hydroxyacyl)glutathione hydrolase, encoded by yqgX or pksB.
- C03451 <=> C00051 + C00546 in the cytoplasm. (R)-S-Lactoylglutathione methylglyoxal-lyase (isomerizing), encoded by yetH or glxA or yyaH or yqjC or yraH or glxB.
- C00080 + C00002 + C00010 + cpd15269 => C00013 + C00020 + cpd15274 in the cytoplasm. fatty-acid--CoA ligase (octadecenoate), encoded by lcfB or lcfA or ldeI or yhfT or pksJ or ydaB.
- C00080 + C00002 + C00010 + C01530 => C00013 + C00020 + C00412 in the cytoplasm. fatty-acid--CoA ligase (octadecanoate) (EC 6.2.1.3), encoded by lcfB or lcfA or ldeI or yhfT or pksJ or ydaB.
- C00080 + C00002 + C00010 + cpd15237 => C00013 + C00020 + cpd15238 in the cytoplasm. fatty-acid--CoA ligase (hexadecenoate), peroxisomal, encoded by lcfB or lcfA or ldeI or yhfT or pksJ or ydaB.
- 3 C00007 + C00032 <=> 2 C00080 + cpd15607 in the cytoplasm. Heme D synthase, no gene assigned.
- C00080 + C00004 + C05271 => C00003 + C05270 in the cytoplasm. acyl-CoA dehydrogenase (hexanoyl-CoA) (EC 1.3.1.44), encoded by acdA or fadE or ydbM.
- C00080 + C00004 + C05276 => C00003 + C01944 in the cytoplasm. acyl-CoA dehydrogenase (octanoyl-CoA), encoded by acdA or fadE or ydbM.
- C00080 + C00004 + C05275 => C00003 + C05274 in the cytoplasm. acyl-CoA dehydrogenase (decanoyl-CoA), encoded by acdA or fadE or ydbM.
- C00080 + C00004 + C03221 => C00003 + C01832 in the cytoplasm. acyl-CoA dehydrogenase (dodecanoyl-CoA), encoded by acdA or fadE or ydbM.
- C00080 + C00004 + C05273 => C00003 + C02593 in the cytoplasm. acyl-CoA dehydrogenase (tetradecanoyl-CoA), encoded by acdA or fadE or ydbM.
- 6 C00080 [cytoplasm] + 0.5 C00007 [cytoplasm] + 2 C00126 [cytoplasm] <=> 4 C00080 [extracellular] + C00001 [cytoplasm] + 2 C00125 [cytoplasm]. cytochrome-c oxidase (H+/e- = 2) (EC 1.9.3.1), encoded by ctaC and ctaD and ctaE and ctaF.
- C00080 [cytoplasm] + C00828 [cytoplasm] + 2 C00125 [cytoplasm] <=> 3 C00080 [extracellular] + cpd11606 [cytoplasm] + 2 C00126 [cytoplasm]. cytochrome-c reductase (menaquinol 7: 3 protons) (EC 1.10.2.2), encoded by qcrC and qcrB and qcrA.
- C00034 [extracellular] + C00080 [extracellular] => C00080 [cytoplasm] + C00034 [cytoplasm]. manganese transport in via proton symport (EC 2.A.55.-.-), encoded by mntH.
- 2 C00080 [cytoplasm] + 0.5 C00007 [cytoplasm] + C00828 [cytoplasm] => 2 C00080 [extracellular] + C00001 [cytoplasm] + cpd11606 [cytoplasm]. menaquinol oxidase (7:1 protons), encoded by (ythA and ythB) or (cydB and cydA).
- C00311 <=> C00001 + C00417 in the cytoplasm. isocitrate hydro-lyase, encoded by citB.
- C00001 + C00073 + C00343 <=> C00342 + C02989 in the cytoplasm. L-methionine:oxidized-thioredoxin S-oxidoreductase, encoded by msrA.
- C00112 + C00342 => C00001 + C00705 + C00343 in the cytoplasm. 2'-Deoxycytidine diphosphate:oxidized-thioredoxin 2'-oxidoreductase, encoded by (nrdE and nrdF and nrdI) or (nrdE and nrdF and nrdFB and nrdEB and nrdI).
- C00356 <=> C00001 + C03231 in the cytoplasm. (S)-3-Hydroxy-3-methylglutaryl-CoA hydro-lyase, encoded by ldeF.
- C00001 + C00365 => C00009 + C00080 + C00526 in the cytoplasm. 5'-nucleotidase (dUMP), no gene assigned.
- 4 C00080 [cytoplasm] + 0.5 C00007 [cytoplasm] + C00828 [cytoplasm] => 4 C00080 [extracellular] + C00001 [cytoplasm] + cpd11606 [cytoplasm]. menauinol oxidase (7:2 protons), encoded by qoxD and qoxC and qoxB and qoxA.
- C00001 + C03680 => C00439 in the cytoplasm. 4-imidazolone-5-propanoate amidohydrolase, encoded by hutI.
- C00001 + C00455 => C00009 + C00080 + C03150 in the cytoplasm. Nicotinamide ribonucleotide phosphohydrolase, encoded by yfkN or pynN.
- C00080 + 24 C00002 + 24 C00133 + cpd15753 => 24 C00013 + 24 C00020 + cpd15780 in the cytoplasm. anteisopentadecanoyl-lipoteichoic acid synthesis (n=24), unlinked, D-alanine substituted, encoded by tagV.
- C00080 + C00002 + C00047 + cpd15538 => C00013 + C00020 + cpd15782 in the cytoplasm. palmitoyl-lysylphosphatidylglycerol synthesis, no gene assigned.
- C00080 + C00002 + C00047 + cpd15536 => C00013 + C00020 + cpd15783 in the cytoplasm. myristoyl-lysylphosphatidylglycerol synthesis, no gene assigned.
- C00080 + C00002 + C00047 + cpd15540 => C00013 + C00020 + cpd15784 in the cytoplasm. stearoyl-lysylphosphatidylglycerol synthesis, no gene assigned.
- C00080 + C00002 + C00047 + cpd15722 => C00013 + C00020 + cpd15785 in the cytoplasm. isoheptadecanoyl-lysylphosphatidylglycerol synthesis, no gene assigned.
- C00080 + C00002 + C00047 + cpd15723 => C00013 + C00020 + cpd15786 in the cytoplasm. anteisoheptadecanoyl-lysylphosphatidylglycerol synthesis, no gene assigned.
- C00080 + C00002 + C00047 + cpd15724 => C00013 + C00020 + cpd15787 in the cytoplasm. isotetradecanoyl-lysylphosphatidylglycerol synthesis, no gene assigned.
- C00080 + C00002 + C00047 + cpd15725 => C00013 + C00020 + cpd15788 in the cytoplasm. isopentadecanoyl-lysylphosphatidylglycerol synthesis, no gene assigned.
- C00080 + C00002 + C00047 + cpd15726 => C00013 + C00020 + cpd15789 in the cytoplasm. anteisopentadecanoyl-lysylphosphatidylglycerol synthesis, no gene assigned.
- C00080 + C00002 + C00047 + cpd15727 => C00013 + C00020 + cpd15790 in the cytoplasm. isohexadecanoyl-lysylphosphatidylglycerol synthesis, no gene assigned.
- C00080 [extracellular] + cpd15585 [extracellular] <=> C00080 [cytoplasm] + cpd15585 [cytoplasm]. N-Acetyl-D-Galactosamine transport in via proton symport, no gene assigned.
- 2 C00080 [extracellular] + C00552 [extracellular] <=> 2 C00080 [cytoplasm] + C00552 [cytoplasm]. meso-Tartrate transport in via proton symport, no gene assigned.
- C00080 [extracellular] + C01040 [extracellular] <=> C00080 [cytoplasm] + C01040 [cytoplasm]. L-Gulonolactone transport in via proton symport, no gene assigned.
- C00080 [extracellular] + C02353 [extracellular] <=> C00080 [cytoplasm] + C02353 [cytoplasm]. 2',3'-Cyclic AMP transport in via proton symport, no gene assigned.
- C00001 + C02353 => C01367 in the cytoplasm. 2',3'-Cyclic AMP 3'-nucleotidohydrolase, encoded by yfkN.
- C00080 [extracellular] + C02354 [extracellular] <=> C00080 [cytoplasm] + C02354 [cytoplasm]. 2',3'-Cyclic CMP transport in via proton symport, no gene assigned.
- C00001 + C02354 => C05822 in the cytoplasm. 2',3'-Cyclic CMP 3'-nucleotidohydrolase, encoded by yfkN.
- C00080 [extracellular] + C02355 [extracellular] <=> C00080 [cytoplasm] + C02355 [cytoplasm]. 2',3'-Cyclic UMP transport in via proton symport, no gene assigned.
- C00001 + C02355 => C01368 in the cytoplasm. 2',3'-Cyclic UMP 3'-nucleotidohydrolase, encoded by yfkN.
- C00080 [extracellular] + C03031 [extracellular] <=> C00080 [cytoplasm] + C03031 [cytoplasm]. Uridine 2'-phosphate transport in via proton symport, no gene assigned.
- C00080 [extracellular] + C03619 [extracellular] <=> C00080 [cytoplasm] + C03619 [cytoplasm]. Methyl beta-D-galactoside transport in via proton symport, no gene assigned.
- C00080 [extracellular] + C12147 [extracellular] <=> C00080 [cytoplasm] + C12147 [cytoplasm]. L-Threonine phosphate transport in via proton symport, no gene assigned.
- C00080 [extracellular] + C00601 [extracellular] <=> C00080 [cytoplasm] + C00601 [cytoplasm]. Phenylacetaldehyde transport in via proton symport, no gene assigned.
- 2 C00080 [extracellular] + C00169 [extracellular] <=> 2 C00080 [cytoplasm] + C00169 [cytoplasm]. Carbamoyl phosphate transport in via proton symport, no gene assigned.
- C00080 [extracellular] + C00079 [extracellular] <=> C00080 [cytoplasm] + C00079 [cytoplasm]. T00001, no gene assigned.
- C00002 + C00079 + C01648 => C00013 + C00020 + C03511 in the cytoplasm. L-Phenylalanine:tRNA(Ala) ligase (AMP-forming), encoded by pheT and pheS.
- C00001 + C12147 => C00009 + C00080 + C00188 in the cytoplasm. phospho-L-threonine phosphatase (periplasmic), no gene assigned.
- C00188 => C00014 + C00109 in the cytoplasm. L-threonine ammonia-lyase, encoded by ilvA.
- C00002 + C00188 + C01651 => C00013 + C00020 + C02992 in the cytoplasm. L-Threonine:tRNA(Thr) ligase (AMP-forming), encoded by thrS or thrZ.
- C00001 + C03626 => C00327 + C00543 in the cytoplasm. NG,NG-Dimethyl-L-arginine dimethylamidohydrolase, encoded by ddaH.
- C00001 + C00007 + C05332 => C00014 + C00027 + C00601 in the cytoplasm. Phenethylamine:oxygen oxidoreductase (deaminating), no gene assigned.
- C00001 + C00655 => C00009 + C00080 + C01762 in the cytoplasm. Xanthosine 5'-phosphate phosphohydrolase, encoded by yfkN or pynN.
- C00001 + C04421 <=> C00042 + C00666 in the cytoplasm. N-Succinyl-LL-2,6-diaminoheptanedioate amidohydrolase, encoded by ytjP or sndA or sndB.
- C00666 <=> C00680 in the cytoplasm. LL-2,6-Diaminoheptanedioate 2-epimerase, encoded by dapF.
- C00002 + C00680 + C00692 => C00009 + C00080 + C00008 + C04877 in the cytoplasm. UDP-N-acetylmuramoyl-L-alanyl-D-glutamate:meso-2,6-, encoded by murE.
- C03680 <=> C00001 + C00785 in the cytoplasm. 4,5-Dihydro-4-oxo-5-imidazolepropanoate hydro-lyase, encoded by hutU.
- C00001 + C01100 => C00009 + C00080 + C00860 in the cytoplasm. L-Histidinol-phosphate phosphohydrolase, encoded by hisK.
- C00001 + C03360 => C00009 + C00080 + C00870 in the cytoplasm. 4-Nitrophenyl phosphate phosphohydrolase, encoded by phoB.
- C01144 <=> C00001 + C00877 in the cytoplasm. (S)-3-Hydroxybutanoyl-CoA hydro-lyase, encoded by fadB or pksH or yhaR or pksI.
- C00001 + C02693 => C00014 + C00954 in the cytoplasm. Indole-3-acetamide amidohydrolase, encoded by mtnU.
- C00001 + C03078 => C00014 + C01035 in the cytoplasm. 4-Guanidinobutanamide amidohydrolase, encoded by mtnU.
- 3 C00007 + 2 C01079 <=> 6 C00001 + 2 C02191 in the cytoplasm. Protoporphyrinogen-IX:oxygen oxidoreductase, encoded by hemY.
- C00001 + C01185 => C00009 + C00080 + C05841 in the cytoplasm. Nicotinate D-ribonucleotide phosphohydrolase, encoded by yfkN or pynN.
- C00001 + C01204 => C00009 + C00080 + C04563 in the cytoplasm. myo-Inositol-hexakisphosphate 3-phosphohydrolase, encoded by phyC.
- C00001 + C06135 <=> C01132 + C01290 in the cytoplasm. beta-D-Galactosyl-1,4-beta-D-glucosylceramide, encoded by lytD.
- C00001 + C00064 + C00002 + C06112 => C00009 + C00025 + C00008 + C02282 in the cytoplasm. glutamyl-tRNA(Gln) amidotransferase, encoded by gatC and gatA and gatB.
- C00026 + C00437 <=> C00025 + C01250 in the cytoplasm. N2-Acetyl-L-ornithine:2-oxoglutarate aminotransferase, encoded by argD.
- C00025 + C00488 => C00001 + C00439 in the cytoplasm. N-Formimino-L-glutamate formiminohydrolase, encoded by hutG.
- C02504 <=> C00001 + C02631 in the cytoplasm. 2-Isopropylmalate hydro-lyase, encoded by leuC or leuD.
- C04411 <=> C00001 + C02631 in the cytoplasm. 3-Isopropylmalate hydro-lyase, encoded by leuD and leuC.
- C00025 + C02512 <=> C00001 + C05711 in the cytoplasm. (5-Glutamyl)-peptide:amino-acid 5-glutamyltransferase, encoded by ggt.
- C05262 <=> C00001 + C03221 in the cytoplasm. (S)-3-Hydroxydodecanoyl-CoA hydro-lyase, encoded by fadB or pksH or yhaR or pksI.
- C00001 + C00064 + C00002 + C06113 => C00009 + C00025 + C00008 + C03402 in the cytoplasm. Asp-tRNA(Asn):L-glutamine amido-ligase (ADP-forming), encoded by gatC and gatA and gatB.
- C00026 + C01100 <=> C00025 + C01267 in the cytoplasm. 5-Amino-2-oxopentanoate:2-oxoglutarate aminotransferase, encoded by hisC.
- C00025 + C00002 + C01640 => C00013 + C00020 + C06112 in the cytoplasm. L-Glutamate:tRNA(Gln) ligase (AMP-forming), encoded by gltX.
- C00025 + C05539 => C00026 + C04390 in the cytoplasm. Acetyl-L,L-diaminopimelate aminotransferase, encoded by dapX or yugH.
- C00026 + C00407 => C00025 + C00671 in the cytoplasm. L-Isoleucine:2-oxoglutarate aminotransferase, encoded by ilvE or ilvK.
- C00026 + C05947 <=> C00025 + C05946 in the cytoplasm. L-erythro-4-Hydroxyglutamate:2-oxoglutarate aminotransferase, encoded by bacF or aspB.
- C05946 + C00402 <=> C00036 + C05947 in the cytoplasm. D-Aspartate:2-oxoglutarate aminotransferase, encoded by dat.
- C00026 + C06055 <=> C00025 + C06054 in the cytoplasm. O-Phospho-4-hydroxy-L-threonine:2-oxoglutarate aminotransferase, encoded by serC.
- C00025 + C00002 + C01641 => C00013 + C00020 + C02987 in the cytoplasm. L-Glutamate:tRNA(Glu) ligase (AMP-forming), encoded by gltX.
- C00025 + C01180 <=> C00026 + C00073 in the cytoplasm. 2-keto-4-methylthiobutyrate transamination, encoded by mtnE.
- C00155 + C00440 <=> C00073 + C00101 in the cytoplasm. 5-Methyltetrahydrofolate:L-homocysteine S-methyltransferase, encoded by metE or (yxjH and yxjG).
- C00002 + C00073 + C01647 => C00013 + C00020 + C02430 in the cytoplasm. L-Methionine:tRNAMet ligase (AMP-forming), encoded by metS.
- C00342 + cpd11576 <=> C00001 + C00073 + C00343 in the cytoplasm. L-methionine R-oxide reductase (trdrd), encoded by msrB.
- C00001 + C03460 <=> C06000 in the cytoplasm. (S)-3-Hydroxyisobutyryl-CoA hydro-lyase, encoded by fadB or pksH or yhaR or pksI.
- C04593 <=> C00001 + C04225 in the cytoplasm. (2S,3R)-3-Hydroxybutane-1,2,3-tricarboxylate hydro-lyase, encoded by citB.
- C04618 <=> C00001 + C04246 in the cytoplasm. (3R)-3-Hydroxybutanoyl-[acyl-carrier-protein] hydro-lyase, encoded by fabZ.
- C04619 <=> C00001 + C05754 in the cytoplasm. (3R)-3-Hydroxybutanoyl-[acyl-carrier-protein] hydro-lyase, encoded by fabZ.
- C04620 <=> C00001 + C05751 in the cytoplasm. (3R)-3-Hydroxybutanoyl-[acyl-carrier-protein] hydro-lyase, encoded by fabZ.
- C04633 <=> C00001 + C05763 in the cytoplasm. (3R)-3-Hydroxypalmitoyl-[acyl-carrier-protein] hydro-lyase, encoded by fabZ.
- C04688 <=> C00001 + C05760 in the cytoplasm. (3R)-3-Hydroxypalmitoyl-[acyl-carrier-protein] hydro-lyase, encoded by fabZ.
- 3 C00001 + C04895 => 3 C00009 + 3 C00080 + C04874 in the cytoplasm. 2-Amino-4-hydroxy-6-(erythro-1,2,3-trihydroxypropyl), encoded by phoB or phoA.
- C04874 <=> C00266 + C01300 in the cytoplasm. 2-Amino-4-hydroxy-6-(D-erythro-1,2,3-trihydroxypropyl)-7,8-, encoded by folB.
- C00002 + C01300 => C00020 + C04807 in the cytoplasm. ATP:2-amino-4-hydroxy-6-hydroxymethyl-7,8-dihydropteridine, encoded by folK.
- C00568 + C04807 => C00013 + C00921 in the cytoplasm. 2-Amino-4-hydroxy-6-hydroxymethyl-7,8-dihydropteridine-, encoded by folP.
- C05258 <=> C00001 + C05272 in the cytoplasm. (S)-3-Hydroxyhexadecanoyl-CoA hydro-lyase, encoded by fadB or pksH or yhaR or pksI.
- C05260 <=> C00001 + C05273 in the cytoplasm. (S)-3-Hydroxytetradecanoyl-CoA hydro-lyase, encoded by fadB or pksH or yhaR or pksI.
- C05264 <=> C00001 + C05275 in the cytoplasm. (S)-Hydroxydecanoyl-CoA hydro-lyase, encoded by fadB or pksH or yhaR or pksI.
- C05266 <=> C00001 + C05276 in the cytoplasm. (S)-Hydroxyoctanoyl-CoA hydro-lyase, encoded by fadB or pksH or yhaR or pksI.
- C05268 <=> C00001 + C05271 in the cytoplasm. (S)-Hydroxyhexanoyl-CoA hydro-lyase, encoded by fadB or pksH or yhaR or pksI.
- C00001 + C05729 => C00037 + C05726 in the cytoplasm. rxn12003, encoded by pepA.
- C00064 + C00002 + C00037 => C00009 + C00080 + C00008 + cpd11580 in the cytoplasm. L-amino acid ligase (gly-gln), no gene assigned.
- C00037 [extracellular] + C01330 [extracellular] <=> C00037 [cytoplasm] + C01330 [cytoplasm]. glycine reversible transport via sodium symport, encoded by yflA.
- C00064 [extracellular] + C01330 [extracellular] <=> C00064 [cytoplasm] + C01330 [cytoplasm]. Na+ Glutamine symporter, encoded by glnT.
- C00148 [extracellular] + C01330 [extracellular] <=> C00148 [cytoplasm] + C01330 [cytoplasm]. Na+:proline symport, encoded by opuE or putP.
- C00002 + C00148 + C01649 => C00013 + C00020 + C02702 in the cytoplasm. L-Proline:tRNA(Pro) ligase (AMP-forming), encoded by proS.
- C00025 [extracellular] + C01330 [extracellular] <=> C00025 [cytoplasm] + C01330 [cytoplasm]. GLUt4i, encoded by tcyP or gltT.
- C00001 + C02166 <=> C00025 + C05951 in the cytoplasm. (5-Glutamyl)-peptide:amino-acid 5-glutamyltransferase (EC 2.3.2.2, 3.4.19.14), encoded by ggt.
- C00001 [cytoplasm] + C00002 [cytoplasm] + C01330 [cytoplasm] => C01330 [extracellular] + C00009 [cytoplasm] + C00080 [cytoplasm] + C00008 [cytoplasm]. sodium transport out via ABC system (EC 3.6.3.7, 7.2.2.1, 7.2.2.3), encoded by natA and natB.
- C05747 <=> C00001 + C05748 in the cytoplasm. (3R)-3-Hydroxybutanoyl-[acyl-carrier-protein] hydro-lyase, encoded by fabZ.
- C05757 <=> C00001 + C05758 in the cytoplasm. (3R)-3-Hydroxybutanoyl-[acyl-carrier-protein] hydro-lyase, encoded by fabZ.
- C00001 + C06187 => C01172 + C00530 in the cytoplasm. Arbutin 6-phosphate glucohydrolase, encoded by licH or bglA.
- C00001 + C06188 => C01172 + C02323 in the cytoplasm. Salicin 6-phosphate glucohydrolase, encoded by licH or bglA.
- C00001 + C06194 => C06193 in the cytoplasm. 2',3'-Cyclic GMP 3'-nucleotidohydrolase, encoded by yfkN.
- C00001 + C01659 => C00014 + C00511 in the cytoplasm. AMID5, encoded by mtnU.
- C00001 + C09815 => C00014 + C00180 in the cytoplasm. Acylamide aminohydrolase, encoded by mtnU.
- C00001 + C11536 => C00009 + C00080 + C11537 in the cytoplasm. (R)-2-phospho-3-sulfolactate phosphohydrolase, encoded by slpH.
- C00001 + C00007 + C00133 => C00014 + C00027 + C00022 in the cytoplasm. D-alanine:oxygen oxidoreductase (deaminating), encoded by thiO.
- C00270 <=> C00022 + C00645 in the cytoplasm. D-Mannitol:NAD+ 2-oxidoreductase, no gene assigned.
- C00022 + C00441 => 2 C00001 + C00080 + C03340 in the cytoplasm. L-Aspartate-4-semialdehyde hydro-lyase (adding pyruvate and, encoded by dapA.
- C00001 + C00395 => C00080 + C06567 in the cytoplasm. Penicillin hydrolase, encoded by penP or ybxI or amiE.
- C00001 + C11821 <=> C12248 in the cytoplasm. 5-Hydroxyisourate amidohydrolase, encoded by pucM.
- C00001 + C14786 <=> C06205 in the cytoplasm. (1R,2S)-naphthalene 1,2-oxide hydrolase, encoded by ephM.
- C00001 + C14787 <=> C06205 in the cytoplasm. (1S,2R)-naphthalene 1,2-oxide hydrolase, encoded by ephM.
- C00001 + C14800 <=> C14801 in the cytoplasm. 1-nitronaphthalene-5,6-oxide hydrolase, encoded by ephM.
- C00001 + C14850 <=> C14852 in the cytoplasm. benzo[a]pyrene-7,8-oxide hydrolase, encoded by ephM.
- C00001 + C04454 => C00009 + C00080 + C04732 in the cytoplasm. pyrimidine phosphatase, no gene assigned.
- C00001 + C15651 => C00009 + C00080 + C15606 in the cytoplasm. 2-hydroxy-3-keto-5-methylthiopentenyl-1-phosphate phophatase, encoded by mtnX.
- C00007 + C15606 => C00080 + C00058 + C01180 in the cytoplasm. 1,2-dihydroxy-5-(methylthio)pent-1-en-3-one:oxygen oxidoreductase, encoded by mtnD.
- C00001 + C00993 <=> 2 C00133 in the cytoplasm. D-Ala-D-Ala dipeptidase, encoded by dppA.
- 24 C00002 + 24 C00133 + cpd15746 => 24 C00013 + 24 C00020 + cpd15773 in the cytoplasm. palmitoyl-lipoteichoic acid synthesis (n=24), unlinked, D-alanine substituted, encoded by tagV.
- 24 C00002 + 24 C00133 + cpd15747 => 24 C00013 + 2 C00080 + 24 C00020 + cpd15774 in the cytoplasm. myristoyl-lipoteichoic acid synthesis (n=24), unlinked, D-alanine substituted, encoded by tagV.
- 24 C00002 + 24 C00133 + cpd15748 => 24 C00013 + 24 C00020 + cpd15775 in the cytoplasm. stearoyl-lipoteichoic acid synthesis (n=24), unlinked, D-alanine substituted, encoded by tagV.
- 24 C00002 + 24 C00133 + cpd15749 => 24 C00013 + 24 C00020 + cpd15776 in the cytoplasm. isoheptadecanoyl-lipoteichoic acid synthesis (n=24), unlinked, D-alanine substituted, encoded by tagV.
- 24 C00002 + 24 C00133 + cpd15750 => 24 C00013 + 24 C00020 + cpd15777 in the cytoplasm. anteisoheptadecanoyl-lipoteichoic acid synthesis (n=24), unlinked, D-alanine substituted, encoded by tagV.
- 24 C00002 + 24 C00133 + cpd15751 => 24 C00013 + 24 C00020 + cpd15778 in the cytoplasm. isotetradecanoyl-lipoteichoic acid synthesis (n=24), unlinked, D-alanine substituted, encoded by tagV.
- 24 C00002 + 24 C00133 + cpd15752 => 24 C00013 + 24 C00020 + cpd15779 in the cytoplasm. isopentadecanoyl-lipoteichoic acid synthesis (n=24), unlinked, D-alanine substituted, encoded by tagV.
- 24 C00002 + 24 C00133 + cpd15754 => 24 C00013 + 24 C00020 + cpd15781 in the cytoplasm. isohexadecanoyl-lipoteichoic acid synthesis (n=24), unlinked, D-alanine substituted, encoded by tagV.
- C00001 + C03539 <=> C00155 + C00121 in the cytoplasm. S-(5-deoxy-D-ribos-5-yl)-L-homocysteine homocysteine-lyase (EC 4.4.1.21), no gene assigned.
- C00002 + C00121 => C00008 + C00117 in the cytoplasm. ATP:D-ribose 5-phosphotransferase, encoded by rbsK.
- C00001 [cytoplasm] + C00002 [cytoplasm] + C00121 [cytoplasm] => C00121 [extracellular] + C00009 [cytoplasm] + C00080 [cytoplasm] + C00008 [cytoplasm]. D-ribose transport out via ABC system (EC 3.A.1.2.-), encoded by rbsD and rbsA and rbsC and rbsB.
- C00121 [extracellular] + C00001 [cytoplasm] + C00002 [cytoplasm] => C00009 [cytoplasm] + C00080 [cytoplasm] + C00008 [cytoplasm] + C00121 [cytoplasm]. D-Ribose ABC transport (EC 3.6.3.17), encoded by (rbsD and rbsA and rbsC and rbsB) or (nupN and nupO and nupP and nupQ) or (msmE and msmF and msmG) or (frlP and frlM and frlN and frlO).
- C03539 <=> C00155 + C11838 in the cytoplasm. S-(5-deoxy-D-ribos-5-yl)-L-homocysteine homocysteine-lyase[(4S)-4,5-dihydroxypentan-2,3-dione-forming], encoded by luxS.
- C00155 + C04489 => C00073 + C04144 in the cytoplasm. 5-Methyltetrahydropteroyltri-L-glutamate:L-homocysteine, encoded by metE.
- C00267 [extracellular] + C00001 [cytoplasm] + C00002 [cytoplasm] => C00009 [cytoplasm] + C00080 [cytoplasm] + C00267 [cytoplasm] + C00008 [cytoplasm]. D-Glucose-ABC transport (EC 7.5.2.-), encoded by (nupN and nupO and nupP and nupQ) or (msmE and msmF and msmG) or (frlP and frlM and frlN and frlO).
- C00032 [extracellular] + C00001 [cytoplasm] + C00002 [cytoplasm] => C00009 [cytoplasm] + C00080 [cytoplasm] + C00008 [cytoplasm] + C00032 [cytoplasm]. Heme-ABC transport, encoded by fecF and fecE and fecD and fecC.
- C00032 + 2 C00097 <=> C15817 in the cytoplasm. Heme C synthase, no gene assigned.
- C00034 [extracellular] + C00001 [cytoplasm] + C00002 [cytoplasm] => C00009 [cytoplasm] + C00080 [cytoplasm] + C00008 [cytoplasm] + C00034 [cytoplasm]. Manganese-ABC transport (EC 3.6.3.35, 3.A.1.15.-, 7.2.2.c), encoded by mntD and mntC and mntB and mntA.
- C00038 [extracellular] + C00001 [cytoplasm] + C00002 [cytoplasm] => C00009 [cytoplasm] + C00080 [cytoplasm] + C00008 [cytoplasm] + C00038 [cytoplasm]. Zinc-ABC transport (EC 3.A.1.15.-, 7.2.2.s), encoded by (znuA and znuC and znuB) or cadA or pfeT.
- C00064 [extracellular] + C00001 [cytoplasm] + C00002 [cytoplasm] => C00009 [cytoplasm] + C00080 [cytoplasm] + C00064 [cytoplasm] + C00008 [cytoplasm]. L-Glutamine-ABC transport (EC 3.6.3.21, 7.4.2.1), encoded by glnQ and glnH and glnM and glnP.
- C00114 [extracellular] + C00001 [cytoplasm] + C00002 [cytoplasm] => C00009 [cytoplasm] + C00080 [cytoplasm] + C00008 [cytoplasm] + C00114 [cytoplasm]. Choline-ABC transport, encoded by (opuBD and opuBC and opuBB and opuBA) or (opuCD and opuCC and opuCB and opuCA).
- C00016 + C00114 <=> C01352 + C00576 in the cytoplasm. choline dehydrogenase (FAD-dependent) (EC 1.1.99.1), encoded by gbsB.
- C00016 + C02939 <=> C01352 + C03069 in the cytoplasm. 3-Methylbutanoyl-CoA:(acceptor) 2,3-oxidoreductase, encoded by ldeJ.
- C00002 + C00288 + C03069 => C00009 + C00080 + C00008 + C03231 in the cytoplasm. 3-Methylcrotonoyl-CoA:carbon-dioxide ligase (ADP-forming), encoded by ldeE and Bsu1823a and ldeHA.
- C01352 + C00143 + C00365 <=> C00016 + C00101 + C00364 in the cytoplasm. 5,10-methylenetetrahydrofolate,FADH2:dUMP C-methyltransferase, no gene assigned.
- C00002 + C00364 => C00008 + C00363 in the cytoplasm. ATP:dTMP phosphotransferase, encoded by tmk.
- C00124 [extracellular] + C00001 [cytoplasm] + C00002 [cytoplasm] => C00009 [cytoplasm] + C00080 [cytoplasm] + C00008 [cytoplasm] + C00124 [cytoplasm]. D-Galactose ABC transport, encoded by (nupN and nupO and nupP and nupQ) or (msmE and msmF and msmG) or (frlP and frlM and frlN and frlO).
- C00135 [extracellular] + C00001 [cytoplasm] + C00002 [cytoplasm] => C00009 [cytoplasm] + C00080 [cytoplasm] + C00008 [cytoplasm] + C00135 [cytoplasm]. L-Histidine-ABC transport (EC 3.6.3.21), encoded by tcyN and tcyM and tcyL and tcyJ.
- C00135 => C00014 + C00785 in the cytoplasm. L-Histidine ammonia-lyase, encoded by hutH.
- C00002 + C00135 + C01643 => C00013 + C00020 + C02988 in the cytoplasm. L-Histidine:tRNA(His) ligase (AMP-forming), encoded by hisS.
- C00181 [extracellular] + C00001 [cytoplasm] + C00002 [cytoplasm] => C00009 [cytoplasm] + C00080 [cytoplasm] + C00008 [cytoplasm] + C00181 [cytoplasm]. D-Xylose-ABC transport, encoded by (nupN and nupO and nupP and nupQ) or (msmE and msmF and msmG) or (frlP and frlM and frlN and frlO).
- C00208 [extracellular] + C00001 [cytoplasm] + C00002 [cytoplasm] => C00009 [cytoplasm] + C00080 [cytoplasm] + C00208 [cytoplasm] + C00008 [cytoplasm]. Maltose-ABC transport (EC 3.6.3.18, 3.6.3.19, 3.A.1.1.-), encoded by (yesO and rhgP and rhgQ) or lplB.
- C00245 [extracellular] + C00001 [cytoplasm] + C00002 [cytoplasm] => C00009 [cytoplasm] + C00080 [cytoplasm] + C00008 [cytoplasm] + C00245 [cytoplasm]. Taurine-ABC transport (EC 3.6.3.36, 3.A.1.17.-), encoded by ssuB and ssuA and ssuC.
- C00007 + C01847 + C00245 => C00001 + C00061 + C11481 + C06735 in the cytoplasm. FMN-dependent monooxygenase (taurine) (EC 1.14.14.5), encoded by ssuD.
- C00259 [extracellular] + C00001 [cytoplasm] + C00002 [cytoplasm] => C00009 [cytoplasm] + C00080 [cytoplasm] + C00008 [cytoplasm] + C00259 [cytoplasm]. L-Arabinose-ABC transport, encoded by (araQ and araP and araN) or (msmE and msmF and msmG) or (nupN and nupO and nupP and nupQ) or (frlP and frlM and frlN and frlO).
- C00259 <=> C00508 in the cytoplasm. L-Arabinose ketol-isomerase, encoded by araA.
- C00002 + C00508 => C00008 + C01101 in the cytoplasm. ATP:L-ribulose 5-phosphotransferase, encoded by araB.
- 2 C00001 + C02474 <=> 3 C00259 in the cytoplasm. alpha-N-arabinofuranosidase (EC 3.2.1.55), encoded by abfA or abfB.
- C00291 [extracellular] + C00001 [cytoplasm] + C00002 [cytoplasm] => C00009 [cytoplasm] + C00080 [cytoplasm] + C00008 [cytoplasm] + C00291 [cytoplasm]. Nickel-ABC transport (EC 3.6.3.24, 7.2.2.i), encoded by tcaB.
- C00378 [extracellular] + C00001 [cytoplasm] + C00002 [cytoplasm] => C00009 [cytoplasm] + C00080 [cytoplasm] + C00008 [cytoplasm] + C00378 [cytoplasm]. Thiamin-ABC transport (EC 7.6.2.p), encoded by thiX and thiW and thiV and thiU.
- C00002 + C00378 => C00068 + C00020 in the cytoplasm. ATP:thiamin pyrophosphotransferase, encoded by thiN.
- C00487 [extracellular] + C00001 [cytoplasm] + C00002 [cytoplasm] => C00009 [cytoplasm] + C00080 [cytoplasm] + C00008 [cytoplasm] + C00487 [cytoplasm]. Carnitine-ABC transport, encoded by opuCD and opuCC and opuCB and opuCA.
- C00719 [extracellular] + C00001 [cytoplasm] + C00002 [cytoplasm] => C00009 [cytoplasm] + C00080 [cytoplasm] + C00008 [cytoplasm] + C00719 [cytoplasm]. Betaine-ABC transport (EC 3.A.1.12.-), encoded by opuAA and opuAB and opuAC.
- C00855 [extracellular] + C00001 [cytoplasm] + C00002 [cytoplasm] => C00009 [cytoplasm] + C00080 [cytoplasm] + C00008 [cytoplasm] + C00855 [cytoplasm]. D-Methionine-ABC transport (EC 7.4.2.j), encoded by (metQ and metP and metN) or (yhcG and yhcH and yhcJ) or (ytrF and ytrE and ytrB).
- C00919 [extracellular] + C00001 [cytoplasm] + C00002 [cytoplasm] => C00009 [cytoplasm] + C00080 [cytoplasm] + C00008 [cytoplasm] + C00919 [cytoplasm]. Choline ABC transport, encoded by (opuBD and opuBC and opuBB and opuBA) or (opuCD and opuCC and opuCB and opuCA).
- C01487 [extracellular] + C00001 [cytoplasm] + C00002 [cytoplasm] => C00009 [cytoplasm] + C00080 [cytoplasm] + C00008 [cytoplasm] + C01487 [cytoplasm]. D-Allose ABC transport (EC 3.6.3.17, 7.5.2.i), no gene assigned.
- C05776 [extracellular] + C00001 [cytoplasm] + C00002 [cytoplasm] => C00009 [cytoplasm] + C00080 [cytoplasm] + C00008 [cytoplasm] + C05776 [cytoplasm]. Vitamin ABC transport, encoded by yvrA and yvrB and yvrC.
- C06228 [extracellular] + C00001 [cytoplasm] + C00002 [cytoplasm] => C00009 [cytoplasm] + C00080 [cytoplasm] + C00008 [cytoplasm] + C06228 [cytoplasm]. Ferrichrome ABC transport, encoded by fhuC and fhuG and fhuB and fhuD.